A KEGG organism pathway
Organism: Aspergillus oryzae (Eukaryotes > Fungi > Ascomycetes > Eurotiomycetes)
Derived from the reference map by orthology, which does not show that the pathway is active here.

[Reaction sequence 1]
1) alpha-D-Glucose => alpha-D-Glucose 6-phosphate. ATP + alpha-D-Glucose <=> ADP + alpha-D-Glucose 6-phosphate (R01786, EC 2.7.1.1). Catalysed by hexokinase: unnamed protein product (AO090001000710), unnamed protein product (AO090005000003), unnamed protein product (AO090005000083), unnamed protein product (AO090120000109).
2) alpha-D-Glucose 6-phosphate <=> D-Fructose 6-phosphate (R13199, EC 5.3.1.9). Catalysed by glucose-6-phosphate isomerase: unnamed protein product (AO090011000659).
3) D-Fructose 6-phosphate => D-Fructose 1,6-bisphosphate. ATP + D-Fructose 6-phosphate <=> ADP + D-Fructose 1,6-bisphosphate (R00756, EC 2.7.1.11). Catalysed by 6-phosphofructokinase 1: unnamed protein product (AO090003001390), unnamed protein product (AO090010000444).
4) D-Fructose 1,6-bisphosphate <=> Glycerone phosphate + D-Glyceraldehyde 3-phosphate (R01068, EC 4.1.2.13). Catalysed by fructose-bisphosphate aldolase, class II: unnamed protein product (AO090001000120), unnamed protein product (AO090003000725), unnamed protein product (AO090009000065), unnamed protein product (AO090009000324), unnamed protein product (AO090010000514), unnamed protein product (AO090701000462).
5) Glycerone phosphate <=> D-Glyceraldehyde 3-phosphate. D-Glyceraldehyde 3-phosphate <=> Glycerone phosphate (R01015, EC 5.3.1.1). Catalysed by triosephosphate isomerase (TIM): unnamed protein product (AO090026000543), unnamed protein product (AO090120000493).
6) D-Glyceraldehyde 3-phosphate <=> 3-Phospho-D-glyceroyl phosphate. D-Glyceraldehyde 3-phosphate + Orthophosphate + NAD+ <=> 3-Phospho-D-glyceroyl phosphate + NADH + H+ (R01061, EC 1.2.1.12). Catalysed by glyceraldehyde 3-phosphate dehydrogenase (phosphorylating): unnamed protein product (AO090003001322), unnamed protein product (AO090011000414), unnamed protein product (AO090020000265).
7) 3-Phospho-D-glyceroyl phosphate <=> 3-Phospho-D-glycerate. ATP + 3-Phospho-D-glycerate <=> ADP + 3-Phospho-D-glyceroyl phosphate (R01512, EC 2.7.2.3). Catalysed by phosphoglycerate kinase: unnamed protein product (AO090038000395).
8) 3-Phospho-D-glycerate <=> 2-Phospho-D-glycerate. 2-Phospho-D-glycerate <=> 3-Phospho-D-glycerate (R01518, EC 5.4.2.12). Catalysed by 2,3-bisphosphoglycerate-independent phosphoglycerate mutase: unnamed protein product (AO090005001300).
9) 2-Phospho-D-glycerate <=> Phosphoenolpyruvate. 2-Phospho-D-glycerate <=> Phosphoenolpyruvate + H2O (R00658, EC 4.2.1.11). Catalysed by enolase 1/2/3: unnamed protein product (AO090003000055).
10) Phosphoenolpyruvate => Pyruvate. ATP + Pyruvate <=> ADP + Phosphoenolpyruvate (R00200, EC 2.7.1.40). Catalysed by pyruvate kinase: unnamed protein product (AO090005001556).

[Reaction sequence 2]
1) Propanoyl-CoA => Propenoyl-CoA. Propanoyl-CoA + Oxygen <=> Propenoyl-CoA + Hydrogen peroxide (R12356, EC 1.3.3.6). Catalysed by acyl-CoA oxidase: unnamed protein product (AO090005000479), unnamed protein product (AO090010000014), unnamed protein product (AO090026000762).
2) Propenoyl-CoA => 3-Hydroxypropionyl-CoA. 3-Hydroxypropionyl-CoA <=> Propenoyl-CoA + H2O (R03045, EC 4.2.1.17, 4.2.1.-). Catalysed by enoyl-CoA hydratase: unnamed protein product (AO090011000537); multifunctional beta-oxidation protein: unnamed protein product (AO090011000326).
3) 3-Hydroxypropionyl-CoA => 3-Hydroxypropanoate. 3-Hydroxypropanoate + CoA <=> 3-Hydroxypropionyl-CoA + H2O (R03158, EC 3.1.2.4). Catalysed by 3-hydroxyisobutyryl-CoA hydrolase: unnamed protein product (AO090120000413).
4) 3-Hydroxypropanoate => 3-Oxopropanoate. 3-Hydroxypropanoate + NAD+ <=> 3-Oxopropanoate + NADH + H+ (R01608, EC 1.1.1.59). Catalysed by 3-hydroxyisobutyrate/3-hydroxypropionate dehydrogenase: unnamed protein product (AO090023000518).
5) 3-Oxopropanoate => Acetyl-CoA. 3-Oxopropanoate + CoA + NAD+ <=> Acetyl-CoA + CO2 + NADH + H+ (R00705, EC 1.2.1.18, 1.2.1.27). Catalysed by malonate-semialdehyde dehydrogenase (acetylating) / methylmalonate-semialdehyde dehydrogenase: unnamed protein product (AO090009000314). Alternatively: 3-Oxopropanoate + CoA + NADP+ <=> Acetyl-CoA + CO2 + NADPH + H+ (R00706, EC 1.2.1.18). Catalysed by malonate-semialdehyde dehydrogenase (acetylating) / methylmalonate-semialdehyde dehydrogenase: unnamed protein product.

[Reaction sequence 3]
1) D-Fructose 6-phosphate + D-Glyceraldehyde 3-phosphate <=> D-Erythrose 4-phosphate + D-Xylulose 5-phosphate (R01067, EC 2.2.1.1). Catalysed by transketolase: unnamed protein product (AO090012000526).
2) D-Erythrose 4-phosphate + D-Fructose 6-phosphate <=> Sedoheptulose 7-phosphate + D-Glyceraldehyde 3-phosphate. Sedoheptulose 7-phosphate + D-Glyceraldehyde 3-phosphate <=> D-Erythrose 4-phosphate + D-Fructose 6-phosphate (R08575, EC 2.2.1.2). Catalysed by transaldolase: unnamed protein product (AO090020000520).
3) Sedoheptulose 7-phosphate + D-Glyceraldehyde 3-phosphate <=> D-Ribose 5-phosphate + D-Xylulose 5-phosphate (R01641, EC 2.2.1.1). Catalysed by transketolase: unnamed protein product.
4) D-Xylulose 5-phosphate <=> D-Ribulose 5-phosphate. D-Ribulose 5-phosphate <=> D-Xylulose 5-phosphate (R01529, EC 5.1.3.1). Catalysed by ribulose-phosphate 3-epimerase: unnamed protein product (AO090012000303).
5) D-Ribulose 5-phosphate <=> D-Ribose 5-phosphate. D-Ribose 5-phosphate <=> D-Ribulose 5-phosphate (R01056, EC 5.3.1.6). Catalysed by ribose 5-phosphate isomerase A: unnamed protein product (AO090023000209); ribose 5-phosphate isomerase B: unnamed protein product (AO090026000544).

[Reaction sequence 4]
1) Formaldehyde => Glycerone. D-Xylulose 5-phosphate + Formaldehyde <=> D-Glyceraldehyde 3-phosphate + Glycerone (R01440, EC 2.2.1.3). Catalysed by dihydroxyacetone synthase: unnamed protein product (AO090001000322), unnamed protein product (AO090023000345).
2) Glycerone => Glycerone phosphate. ATP + Glycerone <=> ADP + Glycerone phosphate (R01011, EC 2.7.1.29). Catalysed by triose/dihydroxyacetone kinase / FAD-AMP lyase (cyclizing): unnamed protein product (AO090120000396).
3) Glycerone phosphate <=> D-Fructose 1,6-bisphosphate. Reaction R01068 (unnamed protein product), as in step 4 of reaction sequence 1.
4) D-Fructose 1,6-bisphosphate => D-Fructose 6-phosphate. D-Fructose 1,6-bisphosphate + H2O <=> D-Fructose 6-phosphate + Orthophosphate (R00762, EC 3.1.3.11). Catalysed by fructose-1,6-bisphosphatase I: unnamed protein product (AO090003001089).

[Reaction sequence 5]
1) Oxaloacetate + Acetyl-CoA <=> Citrate. Citrate + CoA <=> Acetyl-CoA + H2O + Oxaloacetate (R00351, EC 2.3.3.1, 2.3.3.5). Catalysed by citrate synthase: unnamed protein product (AO090009000568), unnamed protein product (AO090010000170), unnamed protein product (AO090102000627).
2) Citrate => Isocitrate. Citrate <=> cis-Aconitate + H2O (R01325, EC 4.2.1.3). Catalysed by aconitate hydratase: unnamed protein product (AO090001000642), unnamed protein product (AO090003000415), unnamed protein product (AO090005000045). Then: Isocitrate <=> cis-Aconitate + H2O (R01900, EC 4.2.1.3). Catalysed by aconitate hydratase: unnamed protein product. Alternatively: Citrate <=> Isocitrate (R01324, EC 4.2.1.3). Catalysed by aconitate hydratase: unnamed protein product.
3) Isocitrate => 2-Oxoglutarate. Isocitrate + NADP+ <=> Oxalosuccinate + NADPH + H+ (R01899, EC 1.1.1.42). Catalysed by isocitrate dehydrogenase: unnamed protein product (AO090005001404). Then: Oxalosuccinate <=> 2-Oxoglutarate + CO2 (R00268, EC 1.1.1.42). Catalysed by isocitrate dehydrogenase: unnamed protein product. Alternatively: Isocitrate + NADP+ <=> 2-Oxoglutarate + CO2 + NADPH + H+ (R00267, EC 1.1.1.42). Catalysed by isocitrate dehydrogenase: unnamed protein product. Alternatively: Isocitrate + NAD+ <=> 2-Oxoglutarate + CO2 + NADH + H+ (R00709, EC 1.1.1.41). Catalysed by isocitrate dehydrogenase (NAD+): unnamed protein product (AO090003000008), unnamed protein product (AO090012000629).

[Reaction sequence 6]
1) Acetyl-CoA + Oxaloacetate <=> Citrate. Reaction R00351 (unnamed protein product), as in step 1 of reaction sequence 5.
2) Citrate => cis-Aconitate. Reaction R01325 (unnamed protein product), as in step 2 of reaction sequence 5.
3) cis-Aconitate => Isocitrate. Reaction R01900 (unnamed protein product), as in step 2 of reaction sequence 5.
4) Isocitrate => Glyoxylate. Isocitrate <=> Succinate + Glyoxylate (R00479, EC 4.1.3.1). Catalysed by isocitrate/methylisocitrate lyase: unnamed protein product (AO090009000219), unnamed protein product (AO090120000179).
5) Acetyl-CoA + Glyoxylate <=> (S)-Malate. (S)-Malate + CoA <=> Acetyl-CoA + H2O + Glyoxylate (R00472, EC 2.3.3.9). Catalysed by malate synthase: unnamed protein product (AO090009000557).
6) (S)-Malate <=> Oxaloacetate. (S)-Malate + NAD+ <=> Oxaloacetate + NADH + H+ (R00342, EC 1.1.1.37). Catalysed by malate dehydrogenase: unnamed protein product (AO090005000438), unnamed protein product (AO090701000013).

[Reaction sequence 7]
1) Glycine + Lipoylprotein <=> [Protein]-S8-aminomethyldihydrolipoyllysine + CO2 (R03425, EC 1.4.4.2). Catalysed by glycine cleavage system P protein (glycine dehydrogenase): unnamed protein product (AO090011000351).
2) [Protein]-S8-aminomethyldihydrolipoyllysine + Tetrahydrofolate <=> Dihydrolipoylprotein + 5,10-Methylenetetrahydrofolate + Ammonia (R04125, EC 2.1.2.10). Catalysed by glycine cleavage system T protein (aminomethyltransferase): unnamed protein product (AO090038000338).
3) Dihydrolipoylprotein => Lipoylprotein. Dihydrolipoylprotein + NAD+ <=> Lipoylprotein + NADH + H+ (R03815, EC 1.8.1.4). Catalysed by dihydrolipoyl dehydrogenase: unnamed protein product (AO090011000486).
4) From the substrate of step 2: Glycine + Tetrahydrofolate => Ammonia + 5,10-Methylenetetrahydrofolate. Glycine + Tetrahydrofolate + NAD+ <=> 5,10-Methylenetetrahydrofolate + Ammonia + CO2 + NADH + H+ (R01221, EC 1.4.1.27). Catalysed by glycine cleavage system P protein (glycine dehydrogenase): unnamed protein product; dihydrolipoyl dehydrogenase: unnamed protein product; glycine cleavage system T protein (aminomethyltransferase): unnamed protein product; glycine cleavage system H protein: unnamed protein product (AO090001000337).

[Reaction sequence 8]
1) 3-Phospho-D-glycerate => 3-Phosphonooxypyruvate. 3-Phospho-D-glycerate + NAD+ <=> 3-Phosphonooxypyruvate + NADH + H+ (R01513, EC 1.1.1.95). Catalysed by D-3-phosphoglycerate dehydrogenase / 2-oxoglutarate reductase: unnamed protein product (AO090009000711).
2) 3-Phosphonooxypyruvate => O-Phospho-L-serine. O-Phospho-L-serine + 2-Oxoglutarate <=> 3-Phosphonooxypyruvate + L-Glutamate (R04173, EC 2.6.1.52). Catalysed by phosphoserine aminotransferase: unnamed protein product (AO090023000099).
3) O-Phospho-L-serine => L-Serine. O-Phospho-L-serine + H2O <=> L-Serine + Orthophosphate (R00582, EC 3.1.3.3). Catalysed by phosphoserine phosphatase: unnamed protein product (AO090020000345).

[Reaction sequence 9 (genes listed for only part of it)]
1) beta-D-Glucose 6-phosphate => D-Glucono-1,5-lactone 6-phosphate. Reaction R02736 or R10907. No gene is listed for this step.
2) D-Glucono-1,5-lactone 6-phosphate => 6-Phospho-D-gluconate. D-Glucono-1,5-lactone 6-phosphate + H2O <=> 6-Phospho-D-gluconate (R02035, EC 3.1.1.31). Catalysed by 6-phosphogluconolactonase: unnamed protein product (AO090005000789).
3) 6-Phospho-D-gluconate => D-Ribulose 5-phosphate. 6-Phospho-D-gluconate + NADP+ <=> D-Ribulose 5-phosphate + CO2 + NADPH + H+ (R01528, EC 1.1.1.44). Catalysed by 6-phosphogluconate dehydrogenase: unnamed protein product (AO090001000547), unnamed protein product (AO090003000121). Alternatively: 6-Phospho-D-gluconate + NAD+ <=> D-Ribulose 5-phosphate + CO2 + NADH + H+ (R10221, EC 1.1.1.343). Catalysed by 6-phosphogluconate dehydrogenase: unnamed protein product.
4) D-Ribulose 5-phosphate <=> D-Xylulose 5-phosphate. Reaction R01529 (unnamed protein product), as in step 4 of reaction sequence 3.
5) From the product of step 3: D-Ribulose 5-phosphate <=> D-Ribose 5-phosphate. Reaction R01056 (unnamed protein product), as in step 5 of reaction sequence 3.
6) D-Ribose 5-phosphate + D-Xylulose 5-phosphate <=> Sedoheptulose 7-phosphate + D-Glyceraldehyde 3-phosphate. Reaction R01641 (unnamed protein product), as in step 3 of reaction sequence 3.
7) Sedoheptulose 7-phosphate + D-Glyceraldehyde 3-phosphate <=> D-Erythrose 4-phosphate + D-Fructose 6-phosphate. Reaction R08575 (unnamed protein product), as in step 2 of reaction sequence 3.
8) D-Erythrose 4-phosphate + D-Xylulose 5-phosphate <=> D-Fructose 6-phosphate + D-Glyceraldehyde 3-phosphate. Reaction R01067 (unnamed protein product), as in step 1 of reaction sequence 3.
9) D-Fructose 6-phosphate <=> alpha-D-Glucose 6-phosphate. Reaction R13199 (unnamed protein product), as in step 2 of reaction sequence 1.
10) alpha-D-Glucose 6-phosphate <=> beta-D-Glucose 6-phosphate (R02739, EC 5.3.1.9). Catalysed by glucose-6-phosphate isomerase: unnamed protein product.

[Reaction sequence 10]
1) Acetyl-CoA + Oxaloacetate <=> Citrate. Reaction R00351 (unnamed protein product), as in step 1 of reaction sequence 5.
2) Citrate => Isocitrate. Reaction R01325 (unnamed protein product), as in step 2 of reaction sequence 5. Then: Reaction R01900 (unnamed protein product), as in step 2 of reaction sequence 5. Alternatively: Reaction R01324 (unnamed protein product), as in step 2 of reaction sequence 5.
3) Isocitrate => 2-Oxoglutarate. Reaction R01899 (unnamed protein product), as in step 3 of reaction sequence 5. Then: Reaction R00268 (unnamed protein product), as in step 3 of reaction sequence 5. Alternatively: Reaction R00267 (unnamed protein product), as in step 3 of reaction sequence 5. Alternatively: Reaction R00709 (unnamed protein product), as in step 3 of reaction sequence 5.
4) 2-Oxoglutarate + Enzyme N6-(lipoyl)lysine => [Dihydrolipoyllysine-residue succinyltransferase] S-succinyldihydrolipoyllysine. 2-Oxoglutarate + Thiamin diphosphate <=> 3-Carboxy-1-hydroxypropyl-ThPP + CO2 (R00621, EC 1.2.4.2). Catalysed by 2-oxoglutarate dehydrogenase E1 component: unnamed protein product (AO090003001055). Then: 3-Carboxy-1-hydroxypropyl-ThPP + Enzyme N6-(lipoyl)lysine <=> [Dihydrolipoyllysine-residue succinyltransferase] S-succinyldihydrolipoyllysine + Thiamin diphosphate (R03316, EC 1.2.4.2). Catalysed by 2-oxoglutarate dehydrogenase E1 component: unnamed protein product. Alternatively: 2-Oxoglutarate + Enzyme N6-(lipoyl)lysine <=> [Dihydrolipoyllysine-residue succinyltransferase] S-succinyldihydrolipoyllysine + CO2 (R01700, EC 1.2.4.2). Catalysed by 2-oxoglutarate dehydrogenase E1 component: unnamed protein product.
5) [Dihydrolipoyllysine-residue succinyltransferase] S-succinyldihydrolipoyllysine => Succinyl-CoA + Enzyme N6-(dihydrolipoyl)lysine. Succinyl-CoA + Enzyme N6-(dihydrolipoyl)lysine <=> CoA + [Dihydrolipoyllysine-residue succinyltransferase] S-succinyldihydrolipoyllysine (R02570, EC 2.3.1.61). Catalysed by 2-oxoglutarate dehydrogenase E2 component (dihydrolipoamide succinyltransferase): unnamed protein product (AO090005001174), unnamed protein product (AO090020000008).
6) Enzyme N6-(dihydrolipoyl)lysine => Enzyme N6-(lipoyl)lysine. Enzyme N6-(dihydrolipoyl)lysine + NAD+ <=> Enzyme N6-(lipoyl)lysine + NADH + H+ (R07618, EC 1.8.1.4). Catalysed by dihydrolipoyl dehydrogenase: unnamed protein product.
7) Succinyl-CoA <=> Succinate. GTP + Succinate + CoA <=> GDP + Orthophosphate + Succinyl-CoA (R00432, EC 6.2.1.4). Catalysed by succinyl-CoA synthetase alpha subunit: unnamed protein product (AO090009000644), unnamed protein product (AO090038000330); succinyl-CoA synthetase beta subunit: unnamed protein product (AO090023000354), unnamed protein product (AO090206000040). Alternatively: ITP + Succinate + CoA <=> IDP + Orthophosphate + Succinyl-CoA (R00727, EC 6.2.1.4). Catalysed by succinyl-CoA synthetase alpha subunit: unnamed protein product; succinyl-CoA synthetase beta subunit: unnamed protein product.
8) Succinate <=> Fumarate. Quinone + Succinate <=> Hydroquinone + Fumarate (R02164, EC 1.3.5.1). Catalysed by succinate dehydrogenase (ubiquinone) flavoprotein subunit: unnamed protein product (AO090020000415); succinate dehydrogenase (ubiquinone) iron-sulfur subunit: unnamed protein product (AO090010000505); succinate dehydrogenase (ubiquinone) cytochrome b560 subunit: unnamed protein product (AO090020000596).
9) Fumarate <=> (S)-Malate. (S)-Malate <=> Fumarate + H2O (R01082, EC 4.2.1.2). Catalysed by fumarate hydratase, class II: unnamed protein product (AO090120000133).
10) (S)-Malate <=> Oxaloacetate. Reaction R00342 (unnamed protein product), as in step 6 of reaction sequence 6.

[Reaction sequence 11 (genes listed for only part of it)]
1) D-Ribulose 1,5-bisphosphate => 2-Phosphoglycolate + 3-Phospho-D-glycerate. Reaction R03140. No gene is listed for this step.
2) 2-Phosphoglycolate => Glycolate. Reaction R01334. No gene is listed for this step.
3) Glycolate + Oxygen <=> Glyoxylate + Hydrogen peroxide (R00475, EC 1.1.3.15). Catalysed by (S)-2-hydroxy-acid oxidase: unnamed protein product (AO090010000623), unnamed protein product (AO090023000539), unnamed protein product (AO090026000735), unnamed protein product (AO090138000044).
4) Hydrogen peroxide => Oxygen. 2 Hydrogen peroxide <=> Oxygen + 2 H2O (R00009, EC 1.11.1.6). Catalysed by catalase: unnamed protein product (AO090003000380), unnamed protein product (AO090011000540), unnamed protein product (AO090020000389), unnamed protein product (AO090113000153), unnamed protein product (AO090120000068), unnamed protein product (AO090701000158).
5) From the product of step 3: Glyoxylate + L-Glutamate => 2-Oxoglutarate + Glycine. Glycine + 2-Oxoglutarate <=> Glyoxylate + L-Glutamate (R00372, EC 2.6.1.44). Catalysed by alanine-glyoxylate transaminase / serine-glyoxylate transaminase / serine-pyruvate transaminase: unnamed protein product (AO090012000926).
Alternative to step 5: Glyoxylate => Glycine. L-Alanine + Glyoxylate <=> Pyruvate + Glycine (R00369, EC 2.6.1.44). Catalysed by alanine-glyoxylate transaminase / serine-glyoxylate transaminase / serine-pyruvate transaminase: unnamed protein product.
6) Glycine => L-Serine. 5,10-Methylenetetrahydrofolate + Glycine + H2O <=> Tetrahydrofolate + L-Serine (R00945, EC 2.1.2.1). Catalysed by glycine hydroxymethyltransferase: unnamed protein product (AO090005001302), unnamed protein product (AO090011000915).
7) L-Serine + Glyoxylate <=> Hydroxypyruvate + Glycine (R00588, EC 2.6.1.45). Catalysed by alanine-glyoxylate transaminase / serine-glyoxylate transaminase / serine-pyruvate transaminase: unnamed protein product.
8) Hydroxypyruvate => D-Glycerate. Reaction R01388 or R01392. No gene is listed for this step.
9) D-Glycerate => 3-Phospho-D-glycerate. ATP + D-Glycerate <=> ADP + 3-Phospho-D-glycerate (R01514, EC 2.7.1.31). Catalysed by D-glycerate 3-kinase: unnamed protein product (AO090011000325).
10) From the product of step 7: Glycine => Ammonia. Reaction R01221 (unnamed protein product), as in step 4 of reaction sequence 7.

[Reaction sequence 12 (genes listed for only part of it)]
1) Phosphoenolpyruvate => Oxaloacetate. Reaction R00345. No gene is listed for this step.
2) Oxaloacetate <=> L-Aspartate. L-Aspartate + 2-Oxoglutarate <=> Oxaloacetate + L-Glutamate (R00355, EC 2.6.1.1). Catalysed by aspartate aminotransferase, cytoplasmic: unnamed protein product (AO090011000679), unnamed protein product (AO090012000111), unnamed protein product (AO090012000899), unnamed protein product (AO090120000135); aspartate aminotransferase, mitochondrial: unnamed protein product (AO090003001171).
3) L-Aspartate <=> Oxaloacetate. Reaction R00355 (unnamed protein product), as in step 2 of reaction sequence 12.
4) Oxaloacetate <=> (S)-Malate. Reaction R00342 (unnamed protein product), as in step 6 of reaction sequence 6.
5) (S)-Malate <=> Pyruvate. (S)-Malate + NAD+ <=> Pyruvate + CO2 + NADH + H+ (R00214, EC 1.1.1.38). Catalysed by malate dehydrogenase (oxaloacetate-decarboxylating): unnamed protein product (AO090038000621).
6) Pyruvate <=> L-Alanine. L-Alanine + 2-Oxoglutarate <=> Pyruvate + L-Glutamate (R00258, EC 2.6.1.2). Catalysed by alanine transaminase: unnamed protein product (AO090003000164).
7) L-Alanine <=> Pyruvate. Reaction R00258 (unnamed protein product), as in step 6 of reaction sequence 12.
8) Pyruvate => Phosphoenolpyruvate. Reaction R00206. No gene is listed for this step.

[Further reactions]
Crotonoyl-CoA <=> (S)-3-Hydroxybutanoyl-CoA. (S)-3-Hydroxybutanoyl-CoA <=> Crotonoyl-CoA + H2O (R03026, EC 4.2.1.17). Catalysed by enoyl-CoA hydratase: unnamed protein product.
Acetoacetyl-CoA <=> Acetyl-CoA. 2 Acetyl-CoA <=> CoA + Acetoacetyl-CoA (R00238, EC 2.3.1.9). Catalysed by acetyl-CoA C-acetyltransferase: unnamed protein product (AO090103000012), unnamed protein product (AO090103000406).
D-Erythrose 4-phosphate + Glycerone phosphate => Sedoheptulose 1,7-bisphosphate. Sedoheptulose 1,7-bisphosphate <=> Glycerone phosphate + D-Erythrose 4-phosphate (R01829, EC 4.1.2.13). Catalysed by fructose-bisphosphate aldolase, class II: unnamed protein product.
Pyruvate => Oxaloacetate. ATP + Pyruvate + HCO3- <=> ADP + Orthophosphate + Oxaloacetate (R00344, EC 6.4.1.1). Catalysed by pyruvate carboxylase: unnamed protein product (AO090023000801).
Acetate <=> Acetyl phosphate. ATP + Acetate <=> ADP + Acetyl phosphate (R00315, EC 2.7.2.1). Catalysed by acetate kinase: unnamed protein product (AO090003000624).
Acetate => Acetyl-CoA. ATP + Acetate + CoA <=> AMP + Diphosphate + Acetyl-CoA (R00235, EC 6.2.1.1). Catalysed by acetyl-CoA synthetase: AO090003001112.
Oxaloacetate => Phosphoenolpyruvate. ATP + Oxaloacetate <=> ADP + Phosphoenolpyruvate + CO2 (R00341, EC 4.1.1.49). Catalysed by phosphoenolpyruvate carboxykinase (ATP): unnamed protein product (AO090003000174).
(S)-Malate <=> Pyruvate + CO2. (S)-Malate + NADP+ <=> Pyruvate + CO2 + NADPH + H+ (R00216, EC 1.1.1.40). Catalysed by malate dehydrogenase (oxaloacetate-decarboxylating)(NADP+): unnamed protein product (AO090011000876).
O-Acetyl-L-serine + Hydrogen sulfide => L-Cysteine. O-Acetyl-L-serine + Hydrogen sulfide <=> L-Cysteine + Acetate (R00897, EC 2.5.1.47). Catalysed by cysteine synthase: unnamed protein product (AO090005000626), unnamed protein product (AO090102000276); O-acetylhomoserine/O-acetylserine sulfhydrylase: unnamed protein product (AO090102000630).
D-Ribose 5-phosphate <=> 5-Phospho-alpha-D-ribose 1-diphosphate. ATP + D-Ribose 5-phosphate <=> AMP + 5-Phospho-alpha-D-ribose 1-diphosphate (R01049, EC 2.7.6.1). Catalysed by ribose-phosphate pyrophosphokinase: unnamed protein product (AO090003001133), unnamed protein product (AO090005000432), unnamed protein product (AO090012000798).
L-threo-3-Methylaspartate => Mesaconate. L-threo-3-Methylaspartate <=> Mesaconate + Ammonia (R03696, EC 4.3.1.2). Catalysed by methylaspartate ammonia-lyase: unnamed protein product (AO090010000710).
2-Methylcitrate => (Z)-But-2-ene-1,2,3-tricarboxylate. 2-Methylcitrate <=> (Z)-But-2-ene-1,2,3-tricarboxylate + H2O (R04424, EC 4.2.1.79). Catalysed by 2-methylcitrate dehydratase: unnamed protein product (AO090010000155), unnamed protein product (AO090026000253), unnamed protein product (AO090701000175).
Pyruvate => Acetyl-CoA. Pyruvate + CoA + NAD+ <=> Acetyl-CoA + CO2 + NADH + H+ (R00209, EC 1.2.1.104). Catalysed by pyruvate dehydrogenase E1 component subunit alpha: unnamed protein product (AO090003000290), unnamed protein product (AO090012000948); pyruvate dehydrogenase E1 component subunit beta: unnamed protein product (AO090124000079); dihydrolipoyl dehydrogenase: unnamed protein product; pyruvate dehydrogenase E2 component (dihydrolipoyllysine-residue acetyltransferase): unnamed protein product (AO090005000436).
Butanoyl-CoA => Crotonoyl-CoA. Butanoyl-CoA + FAD <=> FADH2 + Crotonoyl-CoA (R01175, EC 1.3.3.6). Catalysed by acyl-CoA oxidase: unnamed protein product.
(S)-3-Hydroxybutanoyl-CoA <=> Acetoacetyl-CoA. (S)-3-Hydroxybutanoyl-CoA + NADP+ <=> Acetoacetyl-CoA + NADPH + H+ (R01976, EC 1.1.1.157). Catalysed by 3-hydroxybutyryl-CoA dehydrogenase: unnamed protein product (AO090206000053).
2-Oxoglutarate => Succinyl-CoA. 2-Oxoglutarate + CoA + NAD+ <=> Succinyl-CoA + CO2 + NADH + H+ (R08549, EC 1.2.1.105). Catalysed by 2-oxoglutarate dehydrogenase E1 component: unnamed protein product; dihydrolipoyl dehydrogenase: unnamed protein product; 2-oxoglutarate dehydrogenase E2 component (dihydrolipoamide succinyltransferase): unnamed protein product.
alpha-D-Glucose 6-phosphate <=> beta-D-Fructose 6-phosphate (R02740, EC 5.3.1.9). Catalysed by glucose-6-phosphate isomerase: unnamed protein product.
L-Serine => Ammonia + Pyruvate. L-Serine <=> Pyruvate + Ammonia (R00220, EC 4.3.1.17, 4.3.1.19). Catalysed by threonine dehydratase: unnamed protein product (AO090023000756), unnamed protein product (AO090103000289), unnamed protein product (AO090701000582); L-serine/L-threonine ammonia-lyase: unnamed protein product (AO090009000342), unnamed protein product (AO090023000790).
Formate => CO2. Formate + NAD+ <=> H+ + CO2 + NADH (R00519, EC 1.17.1.9). Catalysed by formate dehydrogenase: unnamed protein product (AO090010000579), unnamed protein product (AO090701000046).
D-Gluconic acid => 6-Phospho-D-gluconate. ATP + D-Gluconic acid <=> ADP + 6-Phospho-D-gluconate (R01737, EC 2.7.1.12). Catalysed by gluconokinase: unnamed protein product (AO090003001003).
Formaldehyde => Formate. S-Formylglutathione + H2O <=> Formate + Glutathione (R00527, EC 3.1.2.12). Catalysed by S-formylglutathione hydrolase: unnamed protein product (AO090005000277).
Formaldehyde => Formate. S-(Hydroxymethyl)glutathione + NAD+ <=> S-Formylglutathione + NADH + H+ (R06983, EC 1.1.1.284). Catalysed by S-(hydroxymethyl)glutathione dehydrogenase / alcohol dehydrogenase: unnamed protein product (AO090308000002), unnamed protein product (AO090701000373), unnamed protein product (AO090701000508).
Methanol => Formaldehyde. Methanol + Oxygen <=> Formaldehyde + Hydrogen peroxide (R00608, EC 1.1.3.13). Catalysed by alcohol oxidase: unnamed protein product (AO090001000447), unnamed protein product (AO090003000309).
Formamide => Formate + Ammonia. Formamide + H2O <=> Formate + Ammonia (R00524, EC 3.5.1.49). Catalysed by formamidase: unnamed protein product (AO090011000472).
D-Glucono-1,5-lactone => D-Gluconic acid. D-Glucono-1,5-lactone + H2O <=> D-Gluconic acid (R01519, EC 3.1.1.17). Catalysed by gluconolactonase: unnamed protein product (AO090124000002), unnamed protein product (AO090701000487), unnamed protein product (AO090701000626).

[Other genes on the map]
unnamed protein product (AO090701000316): PEP phosphonomutase and related enzymes [K03417; EC 4.1.3.30]

The pathway described above: Carbon metabolism - Aspergillus oryzae
KEGG pathway aor01200
Class: Pathway map

Carbon metabolism is the most basic aspect of life. This map presents an overall view of central carbon metabolism, where the number of carbons is shown for each compound denoted by a circle, excluding a cofactor (CoA, CoM, THF, or THMPT) that is replaced by an asterisk. The map contains carbon utilization pathways of glycolysis (map00010), pentose phosphate pathway (map00030), and citrate cycle (map00020), and six known carbon fixation pathways (map00710 and map00720) as well as some pathways of methane metabolism (map00680). The six carbon fixation pathways are: (1) reductive pentose phosphate cycle (Calvin cycle) in plants and cyanobacteria that perform oxygenic photosynthesis, (2) reductive citrate cycle in photosynthetic green sulfur bacteria and some chemolithoautotrophs, (3) 3-hydroxypropionate bi-cycle in photosynthetic green nonsulfur bacteria, two variants of 4-hydroxybutyrate pathways in Crenarchaeota called (4) hydroxypropionate-hydroxybutyrate cycle and (5) dicarboxylate-hydroxybutyrate cycle, and (6) reductive acetyl-CoA pathway in methanogenic bacteria.

[Modules complete in this genome]
Serine biosynthesis, glycerate-3P => serine (M00020)
Formaldehyde assimilation, xylulose monophosphate pathway (M00344)
Citrate cycle, first carbon oxidation, oxaloacetate => 2-oxoglutarate (M00010)
Glyoxylate cycle (M00012)
Glycolysis, core module involving three-carbon compounds (M00002)
PRPP biosynthesis, ribose-5P => PRPP (M00005)
Glycolysis (Embden-Meyerhof pathway), glucose => pyruvate (M00001)
Pentose phosphate pathway, non-oxidative phase, fructose-6P => ribose-5P (M00007)
Malonate semialdehyde pathway, propanoyl-CoA => acetyl-CoA (M00013)
Glycine cleavage system (M00621)
Pyruvate oxidation, pyruvate => acetyl-CoA (M00307)
